A KEGG organism pathway
Organism: Corynebacterium pseudotuberculosis 316 (Prokaryotes > Bacteria > Actinomycetota > Corynebacterium)
Genes are placed on KEGG's reference pathway by orthology. The organism may not use every step.

## Reactions
- Hydrogen sulfide => L-Cysteine. O-Acetyl-L-serine + Hydrogen sulfide <=> L-Cysteine + Acetate (R00897, EC 2.5.1.47). Catalysed by cysteine synthase: cysK (CP316_08785).

The pathway described above: Sulfur cycle - Corynebacterium pseudotuberculosis 316
KEGG pathway cpg01320
Class: Pathway map

## Modules complete in this genome
- Cysteine biosynthesis, serine => cysteine (M00021)
